A KEGG organism pathway
Organism: Listeria monocytogenes 07PF0776 (serotype 4b) (Prokaryotes > Bacteria > Bacilli > Listeria) (part 1 of 2)
Derived from the reference map by orthology, which does not show that the pathway is active here.

Reaction sequence 1
Step 1: Pyruvate <=> (S)-2-Acetolactate. (S)-2-Acetolactate + CO2 <=> 2 Pyruvate (R00226, EC 2.2.1.6). Catalysed by acetolactate synthase I/II/III large subunit: MUO_10140, MUO_10255; acetolactate synthase I/III small subunit: ilvH (MUO_10145).
Step 2: (S)-2-Acetolactate <=> 3-Hydroxy-3-methyl-2-oxobutanoic acid (R05071, EC 1.1.1.86). Catalysed by ketol-acid reductoisomerase: MUO_10150.
Step 3: 3-Hydroxy-3-methyl-2-oxobutanoic acid <=> (R)-2,3-Dihydroxy-3-methylbutanoate. (R)-2,3-Dihydroxy-3-methylbutanoate + NADP+ <=> 3-Hydroxy-3-methyl-2-oxobutanoic acid + NADPH + H+ (R04440, EC 1.1.1.86). Catalysed by ketol-acid reductoisomerase: MUO_10150.
Alternative to steps 2-3: (S)-2-Acetolactate => (R)-2,3-Dihydroxy-3-methylbutanoate. (R)-2,3-Dihydroxy-3-methylbutanoate + NADP+ <=> (S)-2-Acetolactate + NADPH + H+ (R04439, EC 1.1.1.86). Catalysed by ketol-acid reductoisomerase: MUO_10150.
Step 4: (R)-2,3-Dihydroxy-3-methylbutanoate <=> 3-Methyl-2-oxobutanoic acid. (R)-2,3-Dihydroxy-3-methylbutanoate <=> 3-Methyl-2-oxobutanoic acid + H2O (R04441, EC 4.2.1.9). Catalysed by dihydroxy-acid dehydratase: MUO_10135.
Step 5: 3-Methyl-2-oxobutanoic acid <=> L-Valine. L-Valine + 2-Oxoglutarate <=> 3-Methyl-2-oxobutanoic acid + L-Glutamate (R01214, EC 2.6.1.42). Catalysed by branched-chain amino acid aminotransferase: MUO_05165.
Step 6: New starting compound: 2-Oxobutanoate <=> (S)-2-Aceto-2-hydroxybutanoate. Pyruvate + 2-Oxobutanoate <=> (S)-2-Aceto-2-hydroxybutanoate + CO2 (R08648, EC 2.2.1.6). Catalysed by acetolactate synthase I/II/III large subunit: MUO_10140, MUO_10255; acetolactate synthase I/III small subunit: ilvH.
Step 7: (S)-2-Aceto-2-hydroxybutanoate <=> (R)-3-Hydroxy-3-methyl-2-oxopentanoate (R05069, EC 1.1.1.86). Catalysed by ketol-acid reductoisomerase: MUO_10150.
Step 8: (R)-3-Hydroxy-3-methyl-2-oxopentanoate <=> (R)-2,3-Dihydroxy-3-methylpentanoate. (R)-2,3-Dihydroxy-3-methylpentanoate + NADP+ <=> (R)-3-Hydroxy-3-methyl-2-oxopentanoate + NADPH + H+ (R05068, EC 1.1.1.86). Catalysed by ketol-acid reductoisomerase: MUO_10150.
Step 9: (R)-2,3-Dihydroxy-3-methylpentanoate <=> (S)-3-Methyl-2-oxopentanoic acid. (R)-2,3-Dihydroxy-3-methylpentanoate <=> (S)-3-Methyl-2-oxopentanoic acid + H2O (R05070, EC 4.2.1.9). Catalysed by dihydroxy-acid dehydratase: MUO_10135.
Step 10: (S)-3-Methyl-2-oxopentanoic acid <=> L-Isoleucine. L-Isoleucine + 2-Oxoglutarate <=> (S)-3-Methyl-2-oxopentanoic acid + L-Glutamate (R02199, EC 2.6.1.42). Catalysed by branched-chain amino acid aminotransferase: MUO_05165.

Reaction sequence 2
Step 1: 5-Phospho-alpha-D-ribose 1-diphosphate <=> 1-(5-Phospho-D-ribosyl)-ATP. 1-(5-Phospho-D-ribosyl)-ATP + Diphosphate <=> ATP + 5-Phospho-alpha-D-ribose 1-diphosphate (R01071, EC 2.4.2.17). Catalysed by ATP phosphoribosyltransferase: hisG (MUO_03090); ATP phosphoribosyltransferase regulatory subunit: hisZ (MUO_03095).
Step 2: 1-(5-Phospho-D-ribosyl)-ATP <=> Phosphoribosyl-AMP. 1-(5-Phospho-D-ribosyl)-ATP + H2O <=> Phosphoribosyl-AMP + Diphosphate (R04035, EC 3.6.1.31). Catalysed by phosphoribosyl-ATP pyrophosphohydrolase: hisE (MUO_03055).
Step 3: Phosphoribosyl-AMP <=> 5-(5-Phospho-D-ribosylaminoformimino)-1-(5-phosphoribosyl)-imidazole-4-carboxamide. Phosphoribosyl-AMP + H2O <=> 5-(5-Phospho-D-ribosylaminoformimino)-1-(5-phosphoribosyl)-imidazole-4-carboxamide (R04037, EC 3.5.4.19). Catalysed by phosphoribosyl-AMP cyclohydrolase: hisI (MUO_03060).
Step 4: 5-(5-Phospho-D-ribosylaminoformimino)-1-(5-phosphoribosyl)-imidazole-4-carboxamide <=> N-(5'-Phospho-D-1'-ribulosylformimino)-5-amino-1-(5''-phospho-D-ribosyl)-4-imidazolecarboxamide (R04640, EC 5.3.1.16). Catalysed by phosphoribosylformimino-5-aminoimidazole carboxamide ribotide isomerase: MUO_03070.
Step 5: N-(5'-Phospho-D-1'-ribulosylformimino)-5-amino-1-(5''-phospho-D-ribosyl)-4-imidazolecarboxamide <=> D-erythro-1-(Imidazol-4-yl)glycerol 3-phosphate. N-(5'-Phospho-D-1'-ribulosylformimino)-5-amino-1-(5''-phospho-D-ribosyl)-4-imidazolecarboxamide + L-Glutamine <=> D-erythro-1-(Imidazol-4-yl)glycerol 3-phosphate + 1-(5'-Phosphoribosyl)-5-amino-4-imidazolecarboxamide + L-Glutamate (R04558, EC 4.3.2.10). Catalysed by imidazole glycerol-phosphate synthase subunit HisF: MUO_03065; imidazole glycerol-phosphate synthase subunit HisH: hisH (MUO_03075).
Step 6: D-erythro-1-(Imidazol-4-yl)glycerol 3-phosphate <=> 3-(Imidazol-4-yl)-2-oxopropyl phosphate. D-erythro-1-(Imidazol-4-yl)glycerol 3-phosphate <=> 3-(Imidazol-4-yl)-2-oxopropyl phosphate + H2O (R03457, EC 4.2.1.19). Catalysed by imidazoleglycerol-phosphate dehydratase: hisB (MUO_03080).
Step 7: 3-(Imidazol-4-yl)-2-oxopropyl phosphate <=> L-Histidinol phosphate. L-Histidinol phosphate + 2-Oxoglutarate <=> 3-(Imidazol-4-yl)-2-oxopropyl phosphate + L-Glutamate (R03243, EC 2.6.1.9). Catalysed by histidinol-phosphate aminotransferase: MUO_09875.
Step 8: L-Histidinol phosphate <=> L-Histidinol. L-Histidinol phosphate + H2O <=> L-Histidinol + Orthophosphate (R03013, EC 3.1.3.15). Catalysed by histidinol-phosphatase (PHP family): MUO_03100.
Step 9: L-Histidinol <=> L-Histidinal. L-Histidinol + NAD+ <=> L-Histidinal + NADH + H+ (R03012, EC 1.1.1.23). Catalysed by histidinol dehydrogenase: hisD (MUO_03085).
Step 10: L-Histidinal <=> L-Histidine. L-Histidinal + H2O + NAD+ <=> L-Histidine + NADH + H+ (R01163, EC 1.1.1.23). Catalysed by histidinol dehydrogenase: hisD.

Reaction sequence 3
Step 1: Chorismate <=> Isochorismate (R01717, EC 5.4.4.2). Catalysed by menaquinone-specific isochorismate synthase: MUO_08620.
Step 2: Isochorismate <=> 2-Succinyl-5-enolpyruvyl-6-hydroxy-3-cyclohexene-1-carboxylate. Isochorismate + 2-Oxoglutarate <=> 2-Succinyl-5-enolpyruvyl-6-hydroxy-3-cyclohexene-1-carboxylate + CO2 (R08165, EC 2.2.1.9). Catalysed by 2-succinyl-5-enolpyruvyl-6-hydroxy-3-cyclohexene-1-carboxylate synthase: MUO_08615.
Step 3: 2-Succinyl-5-enolpyruvyl-6-hydroxy-3-cyclohexene-1-carboxylate <=> (1R,6R)-6-Hydroxy-2-succinylcyclohexa-2,4-diene-1-carboxylate. 2-Succinyl-5-enolpyruvyl-6-hydroxy-3-cyclohexene-1-carboxylate <=> (1R,6R)-6-Hydroxy-2-succinylcyclohexa-2,4-diene-1-carboxylate + Pyruvate (R08166, EC 4.2.99.20). Catalysed by 2-succinyl-6-hydroxy-2,4-cyclohexadiene-1-carboxylate synthase: MUO_08610.
Step 4: (1R,6R)-6-Hydroxy-2-succinylcyclohexa-2,4-diene-1-carboxylate <=> 2-Succinylbenzoate. 2-Succinylbenzoate + H2O <=> (1R,6R)-6-Hydroxy-2-succinylcyclohexa-2,4-diene-1-carboxylate (R04031, EC 4.2.1.113). Catalysed by o-succinylbenzoate synthase: MUO_12585.
Step 5: 2-Succinylbenzoate <=> 2-Succinylbenzoyl-CoA. ATP + 2-Succinylbenzoate + CoA <=> AMP + Diphosphate + 2-Succinylbenzoyl-CoA (R04030, EC 6.2.1.26). Catalysed by o-succinylbenzoate---CoA ligase: MUO_08600.
Step 6: 2-Succinylbenzoyl-CoA <=> 1,4-Dihydroxy-2-naphthoyl-CoA. 2-Succinylbenzoyl-CoA <=> 1,4-Dihydroxy-2-naphthoyl-CoA + H2O (R07263, EC 4.1.3.36). Catalysed by naphthoate synthase: MUO_08605.
Step 7: 1,4-Dihydroxy-2-naphthoyl-CoA <=> 1,4-Dihydroxy-2-naphthoate. 1,4-Dihydroxy-2-naphthoyl-CoA + H2O <=> 1,4-Dihydroxy-2-naphthoate + CoA (R07262, EC 3.1.2.28). Catalysed by 1,4-dihydroxy-2-naphthoyl-CoA hydrolase: MUO_11920.
Step 8: 1,4-Dihydroxy-2-naphthoate + all-trans-Polyprenyl diphosphate <=> Demethylmenaquinol. all-trans-Polyprenyl diphosphate + 1,4-Dihydroxy-2-naphthoate <=> Demethylmenaquinol + Diphosphate + CO2 (R10757, EC 2.5.1.74). Catalysed by 1,4-dihydroxy-2-naphthoate polyprenyltransferase: MUO_08625.
Step 9: Demethylmenaquinol <=> Menaquinol. Demethylmenaquinol + S-Adenosyl-L-methionine <=> Menaquinol + S-Adenosyl-L-homocysteine (R09736, EC 2.1.1.163). Catalysed by demethylmenaquinone methyltransferase / 2-methoxy-6-polyprenyl-1,4-benzoquinol methylase: ubiE (MUO_09905).

Reaction sequence 4
Step 1: D-Glyceraldehyde 3-phosphate + Pyruvate <=> 1-Deoxy-D-xylulose 5-phosphate. Pyruvate + D-Glyceraldehyde 3-phosphate <=> 1-Deoxy-D-xylulose 5-phosphate + CO2 (R05636, EC 2.2.1.7). Catalysed by 1-deoxy-D-xylulose-5-phosphate synthase: MUO_07045.
Step 2: 1-Deoxy-D-xylulose 5-phosphate <=> 2-C-Methyl-D-erythritol 4-phosphate. 2-C-Methyl-D-erythritol 4-phosphate + NADP+ <=> 1-Deoxy-D-xylulose 5-phosphate + NADPH + H+ (R05688, EC 1.1.1.267). Catalysed by 1-deoxy-D-xylulose-5-phosphate reductoisomerase: MUO_06805.
Step 3: 2-C-Methyl-D-erythritol 4-phosphate <=> 4-(Cytidine 5'-diphospho)-2-C-methyl-D-erythritol. 2-C-Methyl-D-erythritol 4-phosphate + CTP <=> 4-(Cytidine 5'-diphospho)-2-C-methyl-D-erythritol + Diphosphate (R05633, EC 2.7.7.60). Catalysed by 2-C-methyl-D-erythritol 4-phosphate cytidylyltransferase: MUO_01325.
Step 4: 4-(Cytidine 5'-diphospho)-2-C-methyl-D-erythritol <=> 2-Phospho-4-(cytidine 5'-diphospho)-2-C-methyl-D-erythritol. 4-(Cytidine 5'-diphospho)-2-C-methyl-D-erythritol + ATP <=> 2-Phospho-4-(cytidine 5'-diphospho)-2-C-methyl-D-erythritol + ADP (R05634, EC 2.7.1.148). Catalysed by 4-diphosphocytidyl-2-C-methyl-D-erythritol kinase: ipk (MUO_01095).
Step 5: 2-Phospho-4-(cytidine 5'-diphospho)-2-C-methyl-D-erythritol <=> 2-C-Methyl-D-erythritol 2,4-cyclodiphosphate. 2-Phospho-4-(cytidine 5'-diphospho)-2-C-methyl-D-erythritol <=> 2-C-Methyl-D-erythritol 2,4-cyclodiphosphate + CMP (R05637, EC 4.6.1.12). Catalysed by 2-C-methyl-D-erythritol 2,4-cyclodiphosphate synthase: ispF (MUO_01330).
Step 6: 2-C-Methyl-D-erythritol 2,4-cyclodiphosphate <=> 1-Hydroxy-2-methyl-2-butenyl 4-diphosphate. 2-C-Methyl-D-erythritol 2,4-cyclodiphosphate + 2 Reduced ferredoxin <=> 1-Hydroxy-2-methyl-2-butenyl 4-diphosphate + H2O + 2 Oxidized ferredoxin (R08689, EC 1.17.7.1). Catalysed by (E)-4-hydroxy-3-methylbut-2-enyl-diphosphate synthase: ispG (MUO_07430). Alternatively: 1-Hydroxy-2-methyl-2-butenyl 4-diphosphate + H2O + Oxidized flavodoxin <=> 2-C-Methyl-D-erythritol 2,4-cyclodiphosphate + Reduced flavodoxin (R10859, EC 1.17.7.3). Catalysed by (E)-4-hydroxy-3-methylbut-2-enyl-diphosphate synthase: ispG.
Step 7: 1-Hydroxy-2-methyl-2-butenyl 4-diphosphate <=> Isopentenyl diphosphate. 1-Hydroxy-2-methyl-2-butenyl 4-diphosphate + 2 Reduced ferredoxin + 2 H+ <=> Isopentenyl diphosphate + 2 Oxidized ferredoxin + H2O (R05884, EC 1.17.7.4). Catalysed by 4-hydroxy-3-methylbut-2-en-1-yl diphosphate reductase: ispH (MUO_07480).
Step 8: Isopentenyl diphosphate <=> Dimethylallyl diphosphate (R01123, EC 5.3.3.2). Catalysed by isopentenyl-diphosphate Delta-isomerase: MUO_07140.

Reaction sequence 5
Step 1: Phosphoenolpyruvate + D-Erythrose 4-phosphate <=> 2-Dehydro-3-deoxy-D-arabino-heptonate 7-phosphate. Phosphoenolpyruvate + D-Erythrose 4-phosphate + H2O <=> 2-Dehydro-3-deoxy-D-arabino-heptonate 7-phosphate + Orthophosphate (R01826, EC 2.5.1.54). Catalysed by 3-deoxy-7-phosphoheptulonate synthase / chorismate mutase: MUO_08225.
Step 2: 2-Dehydro-3-deoxy-D-arabino-heptonate 7-phosphate <=> 3-Dehydroquinate. 2-Dehydro-3-deoxy-D-arabino-heptonate 7-phosphate <=> 3-Dehydroquinate + Orthophosphate (R03083, EC 4.2.3.4). Catalysed by 3-dehydroquinate synthase: aroB (MUO_09885).
Step 3: 3-Dehydroquinate <=> 3-Dehydroshikimate. 3-Dehydroquinate <=> 3-Dehydroshikimate + H2O (R03084, EC 4.2.1.10). Catalysed by 3-dehydroquinate dehydratase I: aroD (MUO_02715).
Step 4: 3-Dehydroshikimate <=> Shikimate. Shikimate + NADP+ <=> 3-Dehydroshikimate + NADPH + H+ (R02413, EC 1.1.1.25). Catalysed by shikimate dehydrogenase: MUO_07675.
Step 5: Shikimate <=> Shikimate 3-phosphate. ATP + Shikimate <=> ADP + Shikimate 3-phosphate (R02412, EC 2.7.1.71). Catalysed by shikimate kinase: MUO_08985.
Step 6: Shikimate 3-phosphate <=> 5-O-(1-Carboxyvinyl)-3-phosphoshikimate. Phosphoenolpyruvate + Shikimate 3-phosphate <=> Orthophosphate + 5-O-(1-Carboxyvinyl)-3-phosphoshikimate (R03460, EC 2.5.1.19). Catalysed by 3-phosphoshikimate 1-carboxyvinyltransferase: MUO_09865.
Step 7: 5-O-(1-Carboxyvinyl)-3-phosphoshikimate <=> Chorismate. 5-O-(1-Carboxyvinyl)-3-phosphoshikimate <=> Chorismate + Orthophosphate (R01714, EC 4.2.3.5). Catalysed by chorismate synthase: MUO_09890.

Reaction sequence 6
Step 1: Chorismate <=> Anthranilate. Chorismate + Ammonia <=> Anthranilate + Pyruvate + H2O (R00985, EC 4.1.3.27). Catalysed by anthranilate synthase component I: MUO_08390; anthranilate synthase component II: MUO_08385. Alternatively: Chorismate + L-Glutamine <=> Anthranilate + Pyruvate + L-Glutamate (R00986, EC 4.1.3.27). Catalysed by anthranilate synthase component I: MUO_08390; anthranilate synthase component II: MUO_08385.
Step 2: Anthranilate <=> N-(5-Phospho-D-ribosyl)anthranilate. N-(5-Phospho-D-ribosyl)anthranilate + Diphosphate <=> Anthranilate + 5-Phospho-alpha-D-ribose 1-diphosphate (R01073, EC 2.4.2.18). Catalysed by anthranilate phosphoribosyltransferase: trpD (MUO_08380).
Step 3: N-(5-Phospho-D-ribosyl)anthranilate <=> 1-(2-Carboxyphenylamino)-1-deoxy-D-ribulose 5-phosphate (R03509, EC 5.3.1.24). Catalysed by phosphoribosylanthranilate isomerase: MUO_08370.
Step 4: 1-(2-Carboxyphenylamino)-1-deoxy-D-ribulose 5-phosphate <=> Indoleglycerol phosphate. 1-(2-Carboxyphenylamino)-1-deoxy-D-ribulose 5-phosphate <=> Indoleglycerol phosphate + CO2 + H2O (R03508, EC 4.1.1.48). Catalysed by indole-3-glycerol phosphate synthase: trpC (MUO_08375).
Step 5: Indoleglycerol phosphate <=> L-Tryptophan. L-Serine + Indoleglycerol phosphate <=> L-Tryptophan + D-Glyceraldehyde 3-phosphate + H2O (R02722, EC 4.2.1.20). Catalysed by tryptophan synthase alpha chain: trpA (MUO_08360); tryptophan synthase beta chain: MUO_08365.

Reaction sequence 7
Step 1: L-Aspartate <=> 4-Phospho-L-aspartate. ATP + L-Aspartate <=> ADP + 4-Phospho-L-aspartate (R00480, EC 2.7.2.4). Catalysed by aspartate kinase: MUO_06370, MUO_07405, MUO_11855.
Step 2: 4-Phospho-L-aspartate <=> L-Aspartate 4-semialdehyde. L-Aspartate 4-semialdehyde + Orthophosphate + NADP+ <=> 4-Phospho-L-aspartate + NADPH + H+ (R02291, EC 1.2.1.11). Catalysed by aspartate-semialdehyde dehydrogenase: MUO_07410.
Step 3: L-Aspartate 4-semialdehyde <=> L-Homoserine. L-Homoserine + NAD+ <=> L-Aspartate 4-semialdehyde + NADH + H+ (R01773, EC 1.1.1.3). Catalysed by homoserine dehydrogenase: MUO_12720. Alternatively: L-Homoserine + NADP+ <=> L-Aspartate 4-semialdehyde + NADPH + H+ (R01775, EC 1.1.1.3). Catalysed by homoserine dehydrogenase: MUO_12720.
Step 4: L-Homoserine <=> O-Phospho-L-homoserine. ATP + L-Homoserine <=> ADP + O-Phospho-L-homoserine (R01771, EC 2.7.1.39). Catalysed by homoserine kinase: MUO_12710.
Step 5: O-Phospho-L-homoserine <=> L-Threonine. O-Phospho-L-homoserine + H2O <=> L-Threonine + Orthophosphate (R01466, EC 4.2.3.1). Catalysed by threonine synthase: MUO_12715.

Reaction sequence 8
Step 1: L-Valine <=> 3-Methyl-2-oxobutanoic acid. Reaction R01214 (MUO_05165), as in step 5 of reaction sequence 1.
Step 2: 3-Methyl-2-oxobutanoic acid <=> 2-Dehydropantoate. 5,10-Methylenetetrahydrofolate + 3-Methyl-2-oxobutanoic acid + H2O <=> Tetrahydrofolate + 2-Dehydropantoate (R01226, EC 2.1.2.11). Catalysed by 3-methyl-2-oxobutanoate hydroxymethyltransferase: panB (MUO_09760).
Step 3: 2-Dehydropantoate <=> (R)-Pantoate. (R)-Pantoate + NADP+ <=> 2-Dehydropantoate + NADPH + H+ (R02472, EC 1.1.1.169). Catalysed by 2-dehydropantoate 2-reductase: MUO_10500.
Step 4: New starting compound: L-Aspartate <=> beta-Alanine. L-Aspartate <=> beta-Alanine + CO2 (R00489, EC 4.1.1.11, 4.1.1.15). Catalysed by aspartate 1-decarboxylase: MUO_09750; glutamate decarboxylase: MUO_11800, MUO_12145.
Step 5: (R)-Pantoate + beta-Alanine <=> Pantothenate. ATP + (R)-Pantoate + beta-Alanine <=> AMP + Diphosphate + Pantothenate (R02473, EC 6.3.2.1). Catalysed by pantoate--beta-alanine ligase: panC (MUO_09755).

Reaction sequence 9
Step 1: 3-Methyl-2-oxobutanoic acid + Acetyl-CoA <=> alpha-Isopropylmalate. alpha-Isopropylmalate + CoA <=> Acetyl-CoA + 3-Methyl-2-oxobutanoic acid + H2O (R01213, EC 2.3.3.13). Catalysed by 2-isopropylmalate synthase: MUO_10155.
Step 2: alpha-Isopropylmalate <=> (2R,3S)-3-Isopropylmalate. alpha-Isopropylmalate <=> 2-Isopropylmaleate + H2O (R03968, EC 4.2.1.33). Catalysed by 3-isopropylmalate/(R)-2-methylmalate dehydratase large subunit: MUO_10165; 3-isopropylmalate/(R)-2-methylmalate dehydratase small subunit: leuD (MUO_10170). Then: (2R,3S)-3-Isopropylmalate <=> 2-Isopropylmaleate + H2O (R04001, EC 4.2.1.33). Catalysed by 3-isopropylmalate/(R)-2-methylmalate dehydratase large subunit: MUO_10165; 3-isopropylmalate/(R)-2-methylmalate dehydratase small subunit: leuD.
Step 3: (2R,3S)-3-Isopropylmalate => 4-Methyl-2-oxopentanoate. (2R,3S)-3-Isopropylmalate + NAD+ <=> (2S)-2-Isopropyl-3-oxosuccinate + NADH + H+ (R04426, EC 1.1.1.85). Catalysed by 3-isopropylmalate dehydrogenase: MUO_10160. Then: 4-Methyl-2-oxopentanoate + CO2 <=> (2S)-2-Isopropyl-3-oxosuccinate (R01652). Non-enzymatic.

Reaction sequence 10
Step 1: Dimethylallyl diphosphate + Isopentenyl diphosphate <=> Geranyl diphosphate. Dimethylallyl diphosphate + Isopentenyl diphosphate <=> Diphosphate + Geranyl diphosphate (R01658, EC 2.5.1.1). Catalysed by geranylgeranyl diphosphate synthase, type II: MUO_07035.
Step 2: Geranyl diphosphate + Isopentenyl diphosphate <=> trans,trans-Farnesyl diphosphate. Geranyl diphosphate + Isopentenyl diphosphate <=> Diphosphate + trans,trans-Farnesyl diphosphate (R02003, EC 2.5.1.10). Catalysed by geranylgeranyl diphosphate synthase, type II: MUO_07035.
Step 3: trans,trans-Farnesyl diphosphate + Isopentenyl diphosphate <=> Geranylgeranyl diphosphate. trans,trans-Farnesyl diphosphate + Isopentenyl diphosphate <=> Diphosphate + Geranylgeranyl diphosphate (R02061, EC 2.5.1.29). Catalysed by geranylgeranyl diphosphate synthase, type II: MUO_07035.

Reaction sequence 11
Step 1: L-Serine <=> O-Acetyl-L-serine. L-Serine + Acetyl-CoA <=> O-Acetyl-L-serine + CoA (R00586, EC 2.3.1.30). Catalysed by serine O-acetyltransferase: MUO_01340.
Step 2: O-Acetyl-L-serine + Hydrogen sulfide <=> L-Cysteine. O-Acetyl-L-serine + Hydrogen sulfide <=> L-Cysteine + Acetate (R00897, EC 2.5.1.47). Catalysed by cysteine synthase: MUO_01260.

Reaction sequence 12 (genes listed for only part of it)
Step 1: L-Glutamate <=> L-Glutamyl-tRNA(Glu). Reaction R05578. No gene is listed for this step.
Step 2: L-Glutamyl-tRNA(Glu) <=> (S)-4-Amino-5-oxopentanoate. L-Glutamyl-tRNA(Glu) + NADPH + H+ <=> (S)-4-Amino-5-oxopentanoate + tRNA(Glu) + NADP+ (R04109, EC 1.2.1.70). Catalysed by glutamyl-tRNA reductase: hemA (MUO_08015).
Step 3: (S)-4-Amino-5-oxopentanoate <=> 5-Aminolevulinate. 5-Aminolevulinate <=> (S)-4-Amino-5-oxopentanoate (R02272, EC 5.4.3.8). Catalysed by glutamate-1-semialdehyde 2,1-aminomutase: MUO_07995, MUO_08670.
Step 4: 5-Aminolevulinate <=> Porphobilinogen. 2 5-Aminolevulinate <=> Porphobilinogen + 2 H2O (R00036, EC 4.2.1.24). Catalysed by porphobilinogen synthase: MUO_08000.
Step 5: Porphobilinogen <=> Hydroxymethylbilane. 4 Porphobilinogen + H2O <=> Hydroxymethylbilane + 4 Ammonia (R00084, EC 2.5.1.61). Catalysed by hydroxymethylbilane synthase: hemC (MUO_08010).
Step 6: Hydroxymethylbilane <=> Uroporphyrinogen III. Hydroxymethylbilane <=> Uroporphyrinogen III + H2O (R03165, EC 4.2.1.75). Catalysed by uroporphyrinogen-III synthase: hemD (MUO_08005); uroporphyrinogen III methyltransferase / synthase: MUO_06195.
Step 7: Uroporphyrinogen III <=> Coproporphyrinogen III. Uroporphyrinogen III <=> Coproporphyrinogen III + 4 CO2 (R03197, EC 4.1.1.37). Catalysed by uroporphyrinogen decarboxylase: hemE (MUO_11355).
Step 8: Coproporphyrinogen III <=> Protoporphyrinogen IX. Coproporphyrinogen III + 2 S-Adenosyl-L-methionine <=> Protoporphyrinogen IX + 2 CO2 + 2 L-Methionine + 2 5'-Deoxyadenosine (R06895, EC 1.3.98.3). Catalysed by oxygen-independent coproporphyrinogen III oxidase: MUO_07605.
Step 9: Protoporphyrinogen IX <=> Protoporphyrin. Protoporphyrinogen IX + 3 Oxygen <=> Protoporphyrin + 3 Hydrogen peroxide (R03222, EC 1.3.3.4). Catalysed by protoporphyrinogen/coproporphyrinogen III oxidase: MUO_04685.
Step 10: Protoporphyrin <=> Heme. Protoporphyrin + Fe2+ <=> Heme + 2 H+ (R00310, EC 4.98.1.1). Catalysed by protoporphyrin/coproporphyrin ferrochelatase: MUO_11350.

Reaction sequence 13 (genes listed for only part of it)
Step 1: L-Aspartate <=> 4-Phospho-L-aspartate. Reaction R00480 (MUO_06370, MUO_07405, MUO_11855), as in step 1 of reaction sequence 7.
Step 2: 4-Phospho-L-aspartate <=> L-Aspartate 4-semialdehyde. Reaction R02291 (MUO_07410), as in step 2 of reaction sequence 7.
Step 3: L-Aspartate 4-semialdehyde <=> (2S,4S)-4-Hydroxy-2,3,4,5-tetrahydrodipicolinate. L-Aspartate 4-semialdehyde + Pyruvate <=> (2S,4S)-4-Hydroxy-2,3,4,5-tetrahydrodipicolinate + H2O (R10147, EC 4.3.3.7). Catalysed by 4-hydroxy-tetrahydrodipicolinate synthase: MUO_07400.
Step 4: (2S,4S)-4-Hydroxy-2,3,4,5-tetrahydrodipicolinate <=> 2,3,4,5-Tetrahydrodipicolinate. 2,3,4,5-Tetrahydrodipicolinate + NAD+ + H2O <=> (2S,4S)-4-Hydroxy-2,3,4,5-tetrahydrodipicolinate + NADH + H+ (R04198, EC 1.17.1.8). Catalysed by 4-hydroxy-tetrahydrodipicolinate reductase: MUO_09785. Alternatively: 2,3,4,5-Tetrahydrodipicolinate + NADP+ + H2O <=> (2S,4S)-4-Hydroxy-2,3,4,5-tetrahydrodipicolinate + NADPH + H+ (R04199, EC 1.17.1.8). Catalysed by 4-hydroxy-tetrahydrodipicolinate reductase: MUO_09785.
Step 5: 2,3,4,5-Tetrahydrodipicolinate <=> LL-2,6-Diaminoheptanedioate. Reaction R07613. No gene is listed for this step.
Step 6: LL-2,6-Diaminoheptanedioate <=> meso-2,6-Diaminoheptanedioate (R02735, EC 5.1.1.7). Catalysed by diaminopimelate epimerase: dapF (MUO_10320).
Step 7: meso-2,6-Diaminoheptanedioate <=> L-Lysine. meso-2,6-Diaminoheptanedioate <=> L-Lysine + CO2 (R00451, EC 4.1.1.20). Catalysed by diaminopimelate decarboxylase: MUO_10015.

Reaction sequence 14 (genes listed for only part of it)
Step 1: L-Glutamyl-tRNA(Glu) <=> (S)-4-Amino-5-oxopentanoate. Reaction R04109 (hemA), as in step 2 of reaction sequence 12.
Step 2: (S)-4-Amino-5-oxopentanoate <=> 5-Aminolevulinate. Reaction R02272 (MUO_07995, MUO_08670), as in step 3 of reaction sequence 12.
Step 3: 5-Aminolevulinate <=> Porphobilinogen. Reaction R00036 (MUO_08000), as in step 4 of reaction sequence 12.
Step 4: Porphobilinogen <=> Hydroxymethylbilane. Reaction R00084 (hemC), as in step 5 of reaction sequence 12.
Step 5: Hydroxymethylbilane <=> Uroporphyrinogen III. Reaction R03165 (hemD, MUO_06195), as in step 6 of reaction sequence 12.
Step 6: Uroporphyrinogen III <=> Precorrin 2. 2 S-Adenosyl-L-methionine + Uroporphyrinogen III <=> 2 S-Adenosyl-L-homocysteine + Precorrin 2 (R03194, EC 2.1.1.107). Catalysed by uroporphyrinogen III methyltransferase / synthase: MUO_06195.
Step 7: Precorrin 2 <=> Sirohydrochlorin. Precorrin 2 + NAD+ <=> Sirohydrochlorin + NADH + H+ (R03947, EC 1.3.1.76). Catalysed by precorrin-2 dehydrogenase: MUO_05900.
Step 8: Sirohydrochlorin <=> Siroheme. Reaction R02864. No gene is listed for this step.

Reaction sequence 15 (genes listed for only part of it)
Step 1: Acetyl-CoA <=> Acetoacetyl-CoA. 2 Acetyl-CoA <=> CoA + Acetoacetyl-CoA (R00238, EC 2.3.1.9). Catalysed by acetyl-CoA C-acetyltransferase: MUO_07295.
Step 2: Acetoacetyl-CoA + Acetyl-CoA <=> (S)-3-Hydroxy-3-methylglutaryl-CoA. (S)-3-Hydroxy-3-methylglutaryl-CoA + CoA <=> Acetyl-CoA + H2O + Acetoacetyl-CoA (R01978, EC 2.3.3.10). Catalysed by hydroxymethylglutaryl-CoA synthase: MUO_07300.
Step 3: (S)-3-Hydroxy-3-methylglutaryl-CoA <=> (R)-Mevalonate. Reaction R02082. No gene is listed for this step.
Step 4: (R)-Mevalonate <=> (R)-5-Phosphomevalonate. ATP + (R)-Mevalonate <=> ADP + (R)-5-Phosphomevalonate (R02245, EC 2.7.1.36). Catalysed by mevalonate kinase: MUO_00055.
Step 5: (R)-5-Phosphomevalonate <=> (R)-5-Diphosphomevalonate. ATP + (R)-5-Phosphomevalonate <=> ADP + (R)-5-Diphosphomevalonate (R03245, EC 2.7.4.2). Catalysed by phosphomevalonate kinase: MUO_00065.
Step 6: (R)-5-Diphosphomevalonate <=> Isopentenyl diphosphate. ATP + (R)-5-Diphosphomevalonate <=> ADP + Orthophosphate + Isopentenyl diphosphate + CO2 (R01121, EC 4.1.1.33). Catalysed by diphosphomevalonate decarboxylase: MUO_00060.
Step 7: Isopentenyl diphosphate <=> Dimethylallyl diphosphate. Reaction R01123 (MUO_07140), as in step 8 of reaction sequence 4.

Reaction sequence 16 (genes listed for only part of it)
Step 1: Ammonia <=> L-Glutamine. ATP + L-Glutamate + Ammonia <=> ADP + Orthophosphate + L-Glutamine (R00253, EC 6.3.1.2). Catalysed by glutamine synthetase: MUO_06720.
Step 2: L-Glutamine <=> Carbamoyl phosphate. 2 ATP + L-Glutamine + HCO3- + H2O <=> 2 ADP + Orthophosphate + L-Glutamate + Carbamoyl phosphate (R00575, EC 6.3.5.5). Catalysed by carbamoyl-phosphate synthase large subunit: carB (MUO_09420); carbamoyl-phosphate synthase small subunit: MUO_09425.
Step 3: Carbamoyl phosphate <=> L-Citrulline. Carbamoyl phosphate + L-Ornithine <=> Orthophosphate + L-Citrulline (R01398, EC 2.1.3.3). Catalysed by ornithine carbamoyltransferase: MUO_08165.
Step 4: L-Citrulline <=> N-(L-Arginino)succinate. ATP + L-Citrulline + L-Aspartate <=> AMP + Diphosphate + N-(L-Arginino)succinate (R01954, EC 6.3.4.5). Catalysed by argininosuccinate synthase: MUO_10720.
Step 5: N-(L-Arginino)succinate <=> L-Arginine. N-(L-Arginino)succinate <=> Fumarate + L-Arginine (R01086, EC 4.3.2.1). Catalysed by argininosuccinate lyase: MUO_10725.
Step 6: L-Arginine <=> CO2 + Ammonia. Reaction R13308. No gene is listed for this step.

Reaction sequence 17
Step 1: Chorismate <=> Prephenate (R01715, EC 5.4.99.5). Catalysed by chorismate mutase: MUO_09880; 3-deoxy-7-phosphoheptulonate synthase / chorismate mutase: MUO_08225.
Step 2: Prephenate <=> Phenylpyruvate. Prephenate <=> Phenylpyruvate + H2O + CO2 (R01373, EC 4.2.1.51). Catalysed by prephenate dehydratase: MUO_07910.
Step 3: Phenylpyruvate <=> L-Phenylalanine. L-Phenylalanine + 2-Oxoglutarate <=> Phenylpyruvate + L-Glutamate (R00694, EC 2.6.1.1, 2.6.1.9). Catalysed by aspartate aminotransferase: MUO_09735; histidinol-phosphate aminotransferase: MUO_09875.

Further reactions
15-cis-Phytoene <=> all-trans-Phytofluene. 15-cis-Phytoene + Acceptor <=> all-trans-Phytofluene + Reduced acceptor (R09692, EC 1.3.99.28, 1.3.99.29, 1.3.99.31). Catalysed by phytoene desaturase: MUO_05275.
all-trans-Phytofluene <=> all-trans-zeta-Carotene. all-trans-Phytofluene + Acceptor <=> all-trans-zeta-Carotene + Reduced acceptor (R04787, EC 1.3.99.28, 1.3.99.29, 1.3.99.31). Catalysed by phytoene desaturase: MUO_05275.
all-trans-zeta-Carotene <=> all-trans-Neurosporene. all-trans-zeta-Carotene + Reduced acceptor + Oxygen <=> all-trans-Neurosporene + 2 H2O + Acceptor (R04798, EC 1.3.99.26, 1.3.99.28, 1.3.99.31). Catalysed by phytoene desaturase: MUO_05275.
all-trans-Neurosporene <=> Lycopene. all-trans-Neurosporene + Reduced acceptor + Oxygen <=> Lycopene + Acceptor + 2 H2O (R04800, EC 1.3.99.26, 1.3.99.31). Catalysed by phytoene desaturase: MUO_05275.
(S)-3-Hydroxy-3-methylglutaryl-CoA <=> (R)-Mevalonate. (R)-Mevalonate + CoA + 2 NAD+ <=> (S)-3-Hydroxy-3-methylglutaryl-CoA + 2 NADH + 2 H+ (R02081, EC 1.1.1.88). Catalysed by hydroxymethylglutaryl-CoA reductase: MUO_04395.
Hydrogen peroxide <=> Oxygen. 2 Hydrogen peroxide <=> Oxygen + 2 H2O (R00009, EC 1.11.1.6). Catalysed by catalase: MUO_14000.
Glycine <=> L-Serine. 5,10-Methylenetetrahydrofolate + Glycine + H2O <=> Tetrahydrofolate + L-Serine (R00945, EC 2.1.2.1). Catalysed by glycine hydroxymethyltransferase: glyA (MUO_12680).
Glycine <=> Ammonia. Glycine + Tetrahydrofolate + NAD+ <=> 5,10-Methylenetetrahydrofolate + Ammonia + CO2 + NADH + H+ (R01221, EC 1.4.1.27). Catalysed by glycine cleavage system P protein (glycine dehydrogenase) subunit 1: MUO_06965; glycine cleavage system P protein (glycine dehydrogenase) subunit 2: MUO_06970; dihydrolipoyl dehydrogenase: MUO_05550, MUO_07075; glycine cleavage system T protein (aminomethyltransferase): gcvT (MUO_06960); glycine cleavage system H protein: MUO_12100.
5-Amino-6-(5'-phospho-D-ribitylamino)uracil <=> 5-Amino-6-(1-D-ribitylamino)uracil. 5-Amino-6-(5'-phospho-D-ribitylamino)uracil + H2O <=> 5-Amino-6-(1-D-ribitylamino)uracil + Orthophosphate (R07280, EC 3.1.3.104). Catalysed by 5-amino-6-(5-phospho-D-ribitylamino)uracil phosphatase: MUO_11605.
Riboflavin <=> FMN. ATP + Riboflavin <=> ADP + FMN (R00549, EC 2.7.1.26). Catalysed by riboflavin kinase / FMN adenylyltransferase: MUO_06865.
FMN <=> FAD. ATP + FMN <=> Diphosphate + FAD (R00161, EC 2.7.7.2). Catalysed by riboflavin kinase / FMN adenylyltransferase: MUO_06865.
2-Methoxy-6-all-trans-polyprenyl-1,4-benzoquinol <=> 5-Methoxy-2-methyl-3-(all-trans-polyprenyl)benzene-1,4-diol. S-Adenosyl-L-methionine + 2-Methoxy-6-all-trans-polyprenyl-1,4-benzoquinol <=> S-Adenosyl-L-homocysteine + 5-Methoxy-2-methyl-3-(all-trans-polyprenyl)benzene-1,4-diol (R09737, EC 2.1.1.201). Catalysed by demethylmenaquinone methyltransferase / 2-methoxy-6-polyprenyl-1,4-benzoquinol methylase: ubiE.
D-Fructose 6-phosphate <=> D-Mannose 6-phosphate. D-Mannose 6-phosphate <=> D-Fructose 6-phosphate (R00772, EC 5.3.1.8). Catalysed by mannose-6-phosphate isomerase: MUO_10825.
D-Mannose 6-phosphate <=> D-Mannose 1-phosphate (R01818, EC 5.4.2.8). Catalysed by phosphomannomutase: MUO_04585.
Anthraniloyl-CoA <=> 2-Methylquinolin-4-ol. Anthraniloyl-CoA + 2 Malonyl-CoA <=> 2-Methylquinolin-4-ol + 3 CO2 + 3 CoA (R12049, EC 2.3.1.-). Catalysed by acyl carrier protein: acpP (MUO_09275).
Indoleglycerol phosphate <=> Indole. Indoleglycerol phosphate <=> Indole + D-Glyceraldehyde 3-phosphate (R02340, EC 4.2.1.20). Catalysed by tryptophan synthase alpha chain: trpA; tryptophan synthase beta chain: MUO_08365.
L-Methionine <=> S-Adenosyl-L-methionine. Orthophosphate + Diphosphate + S-Adenosyl-L-methionine <=> ATP + L-Methionine + H2O (R00177, EC 2.5.1.6). Catalysed by S-adenosylmethionine synthetase: MUO_08560.
Acetyl-CoA + Oxaloacetate <=> Citrate. Citrate + CoA <=> Acetyl-CoA + H2O + Oxaloacetate (R00351, EC 2.3.3.5). Catalysed by 2-methylcitrate synthase: MUO_08065.
Citrate <=> cis-Aconitate. Citrate <=> cis-Aconitate + H2O (R01325, EC 4.2.1.3). Catalysed by aconitate hydratase A / 2-methylisocitrate dehydratase: MUO_08430.
cis-Aconitate <=> Isocitrate. Isocitrate <=> cis-Aconitate + H2O (R01900, EC 4.2.1.3). Catalysed by aconitate hydratase A / 2-methylisocitrate dehydratase: MUO_08430.
Fe-coproporphyrin III <=> Heme. Fe-coproporphyrin III + 2 Hydrogen peroxide <=> Heme + 2 CO2 + 4 H2O (R11522, EC 1.3.98.5). Catalysed by hydrogen peroxide-dependent heme synthase: MUO_10840.
L-Arogenate <=> L-Phenylalanine. L-Arogenate <=> L-Phenylalanine + H2O + CO2 (R00691, EC 4.2.1.51). Catalysed by prephenate dehydratase: MUO_07910.
L-Glutamate + L-Cysteine => gamma-L-Glutamyl-L-cysteine. ATP + L-Glutamate + L-Cysteine <=> ADP + Orthophosphate + gamma-L-Glutamyl-L-cysteine (R00894, EC 6.3.2.2). Catalysed by glutamate---cysteine ligase: MUO_13915.
trans,trans-Farnesyl diphosphate <=> di-trans,poly-cis-Undecaprenyl diphosphate. trans,trans-Farnesyl diphosphate + 8 Isopentenyl diphosphate <=> di-trans,poly-cis-Undecaprenyl diphosphate + 8 Diphosphate (R06447, EC 2.5.1.31). Catalysed by undecaprenyl diphosphate synthase: MUO_06795.

The pathway described above: Biosynthesis of secondary metabolites - Listeria monocytogenes 07PF0776 (serotype 4b)
KEGG pathway lmp01110
Class: Pathway map
